Path2Models BMID000000141120: Biosynthesis of unsaturated fatty acids
Organism: Roseobacter litoralis (strain ATCC 49566 / DSM 6996 / JCM 21268 / NBRC 15278 / OCh 149)
12 reactions and 18 genes.
The model assigns no subsystems; reactions are grouped by the KEGG pathway of their KEGG reaction, so a group may be only a fragment of its pathway. Arrows are two-way because the pipeline did not curate directions.

- H(+) + NADH(2-) + (2E)-Octadecenoyl-[acp] ⇌ Octadecanoyl-[acyl-carrier protein] + NAD(+) in the intracellular. R07765 (EC 1.3.1.93), encoded by RLO149_c005070 or RLO149_c024210.
- H2O + (2E)-Octadecenoyl-[acp] ⇌ 3-Hydroxyoctadecanoyl-[acp] in the intracellular. R07764 (EC 4.2.1.134), encoded by RLO149_c019630.
- H(+) + 3-Oxostearoyl-[acp] + NADPH ⇌ 3-Hydroxyoctadecanoyl-[acp] + NADP(+) in the intracellular. R07763 (EC 1.1.1.100), encoded by RLO149_c004420 or RLO149_c005630 or RLO149_c008570 or RLO149_c013940 or RLO149_c024810 or RLO149_c025300 or RLO149_p940280.
- H(+) + 3-oxooctadecanoyl-CoA(4-) + NADPH ⇌ 3-hydroxyoctadecanoyl-CoA(4-) + NADP(+) in the intracellular. R07759 (EC 1.1.1.-, 1.1.1.211, 1.1.1.330), encoded by RLO149_c004420 or RLO149_c005630 or RLO149_c008570 or RLO149_c013940 or RLO149_c024810 or RLO149_c025300 or RLO149_p940280.
- H2O + trans-2-octadecenoyl-CoA(4-) ⇌ 3-hydroxyoctadecanoyl-CoA(4-) in the intracellular. R07760 (EC 4.2.1.-, 4.2.1.134, 4.2.1.17, 4.2.1.74), no gene assigned.
- CO(2) + 3-Oxostearoyl-[acp] + holo-[acyl-carrier protein] ⇌ carboxyacetyl-[acyl-carrier protein] + palmitoyl-[acyl-carrier protein] in the intracellular. R07762 (EC 2.3.1.179, 2.3.1.199, 2.3.1.41), encoded by RLO149_c013970 or RLO149_c005080.
- H2O + (2E,6Z,9Z,12Z,15Z,18Z)-Tetracosahexa-2,6,9,12,15,18-enoyl-CoA ⇌ (6Z,9Z,12Z,15Z,18Z)-3-Hydroxytetracosapenta-6,9,12,15,18-enoyl-CoA in the intracellular. R07951 (EC 4.2.1.-), encoded by RLO149_c004640.
- H2O + stearoyl-CoA(4-) ⇌ H(+) + CoA + stearate in the intracellular. Stearoyl-CoA hydrolase (EC 3.1.2.2, 3.1.2.20), encoded by RLO149_c035540.
- H2O + palmitoyl-CoA ⇌ H(+) + palmitate + CoA in the intracellular. Palmitoyl-CoA hydrolase (EC 3.1.2.2, 3.1.2.22), encoded by RLO149_c035540 or RLO149_c038410 or RLO149_c040610 or MetaCyc_GJEH_1227_MONOMER.
- H2O + (2E,6Z,9Z,12Z,15Z,18Z,21Z)-Tetracosahepta-2,6,9,12,15,18,21-enoyl- CoA ⇌ (6Z,9Z,12Z,15Z,18Z,21Z)-3-Hydroxytetracosahexa-6,9,12,15,18,21- enoyl-CoA in the intracellular. R07935 (EC 4.2.1.-, 4.2.1.74), encoded by RLO149_c004640.
- 2 H(+) + 2 ferrocytochrome b5 + stearoyl-CoA(4-) + dioxygen ⇌ 2 ferricytochrome b5 + 2 H2O + oleoyl-CoA(4-) in the intracellular. steroyl-CoA,hydrogen-donor:oxygen oxidoreductase (EC 1.14.19.1), encoded by MetaCyc_GJEH_4099_MONOMER.
- H2O + oleoyl-CoA(4-) ⇌ H(+) + CoA + oleate in the intracellular. Oleoyl-CoA hydrolase (EC 3.1.2.-, 3.1.2.2, 3.1.2.20), encoded by RLO149_c035540.

Genes: RLO149_c005070, RLO149_c024210, RLO149_c019630, RLO149_c013970, RLO149_c005080, RLO149_c004420, RLO149_c005630, RLO149_c008570, RLO149_c013940, RLO149_c024810, RLO149_c025300, RLO149_p940280, RLO149_c004640, RLO149_c035540, RLO149_c038410, RLO149_c040610, MetaCyc_GJEH_1227_MONOMER, MetaCyc_GJEH_4099_MONOMER